L-arginine degradation VI (arginase 2 pathway) in Phytophthora infestans
Subsystem of phaeogem Phytophthora infestans, a genome-scale metabolic model of Phytophthora infestans. It holds 4 reactions and 8 genes.

- H2O + L-arginine <-> urea + L-ornithine in the cytosol. L-Arginine amidinohydrolase, encoded by (PITG_22069T0 and PITG_04851T0) or (PITG_04857T0).
- L-ornithine + 2-oxoglutarate <-> L-glutamate + L-glutamate-5-semialdehyde in the cytosol. Ornithine--oxo-glutarate aminotransferase, encoded by (PITG_12053T0) or (PITG_09271T0).
- (S)-1-pyrroline-5-carboxylate + H+ + H2O <-> L-glutamate-5-semialdehyde in the cytosol. L-glutamate 5-semialdehyde dehydratase (spontaneous), no gene assigned.
- (S)-1-pyrroline-5-carboxylate + NAD(P)H + 2 H+ -> L-proline + NAD(P)+ in the cytosol. L-Proline:NAD+ 5-oxidoreductase, encoded by (PITG_10595T0) or (PITG_18105T0) or (PITG_18106T0).

Genes: PITG_22069T0, PITG_04851T0, PITG_04857T0, PITG_12053T0, PITG_09271T0, PITG_10595T0, PITG_18105T0, PITG_18106T0